One subsystem of KB18 (AGStecher/OMM12-Resource), a genome-scale metabolic model of Acutalibacter muris: 4 reactions and 2 genes.

reaction | equation | compartment | EC | gene rule | PMID
L-methionine methanethiol-lyase (deaminating;2-oxobutanoate-forming) | H2O + L-Methionine -> NH3 + MTTL + 2-Oxobutyrate | cytosol | 4.4.1.11 | QQR29007_1 or QQR29623_1 | -
Selenomethionine methanethiol-lyase (deaminating) | H2O + Selenomethionine <-> NH3 + 2-Oxobutyrate + Methaneselenol | cytosol | 4.4.1.11 | QQR29007_1 or QQR29623_1 | -
L-methionine methanethiol-lyase | L-Methionine <-> MTTL + 2-Aminobut-2-enoate | cytosol | 4.4.1.11 | QQR29007_1 or QQR29623_1 | -
2-Aminobut-2-enoate aminohydrolase (spontaneous) | H2O + 2-Aminobut-2-enoate -> NH3 + 2-Oxobutyrate | cytosol | 4.4.1.2 | QQR29007_1 or QQR29623_1 | -

Genes: QQR29007_1, QQR29623_1

Subsystem: seleno-amino acid detoxification and volatilization I